Glycine and Serine Metabolism in Pseudomonas putida KT2440
Subsystem of iJN1463_naringenin_mod (SBGlab/introduccion_a_FLYCOP), a genome-scale metabolic model of Pseudomonas putida KT2440. It holds 8 reactions and 14 genes.
The model file names no subsystems; reactions are grouped by the subsystem or pathway that their identifiers have in BiGG, VMH, KEGG or MetaCyc, so a group may be only a fragment of its pathway.

1. Phosphoglycerate dehydrogenase, EC 1.1.1.95
   3-Phospho-D-glycerate + NAD+ → 3-Phosphohydroxypyruvate + H+ + NADH  (cytosol)
   Genes: PP_5155

2. Phosphoserine transaminase, EC 2.6.1.52
   3-Phosphohydroxypyruvate + L-Glutamate → 2-Oxoglutarate + O-Phospho-L-serine  (cytosol)
   Genes: PP_1768

3. Phosphoserine phosphatase (L-serine), EC 3.1.3.3
   H2O + O-Phospho-L-serine → Phosphate + L-Serine  (cytosol)
   Genes: PP_4909

4. Glycine hydroxymethyltransferase, reversible, EC 2.1.2.1
   5,6,7,8-Tetrahydrofolate + L-Serine → Glycine + H2O + 5,10-Methylenetetrahydrofolate  (cytosol)
   Genes: PP_0671 or PP_0322

5. L-serine dehydrogenase, EC 1.1.1.276
   NADP+ + L-Serine ⇌ 2-Aminomalonate semialdehyde + H+ + NADPH  (cytosol)
   Genes: PP_4862

6. L-serine deaminase, EC 4.3.1.15, 4.3.1.17, 4.3.1.19
   L-Serine → Ammonium + Pyruvate  (cytosol)
   Genes: PP_3144 or PP_0297 or PP_0987

7. Sarcosine oxidase, EC 1.5.3.1
   H2O + O2 + Sarcosine → Formaldehyde + Glycine + Hydrogen peroxide  (cytosol)
   Genes: PP_0323 and PP_0324 and PP_0325 and PP_0326

8. S-2-hydroxyglutarate oxidase
   O2 + (S)-2-Hydroxyglutarate → 2-Oxoglutarate + Hydrogen peroxide  (cytosol)
   Genes: PP_2910

Genes: PP_0671, PP_0322, PP_4862, PP_5155, PP_1768, PP_4909, PP_0323, PP_0324, PP_0325, PP_0326, PP_3144, PP_0297, PP_0987, PP_2910